. (ModelSEED/MicrobiomeNotebooks): Benzoate degradation
Organism: Intestinimonas butyriciproducens
3 reactions and 11 genes.
The model file names no subsystems; reactions are grouped by the subsystem or pathway that their identifiers have in BiGG, VMH, KEGG or MetaCyc, so a group may be only a fragment of its pathway.

- NADPH + H+ + Acetoacetyl-CoA → NADP + (S)-3-Hydroxybutyryl-CoA in the cytosol. (S)-3-Hydroxybutanoyl-CoA:NADP+ oxidoreductase (EC 1.1.1.157), encoded by GDCFAC_03155 or GDCFAC_03260 or GDCFAC_03300 or GDCFAC_11660 or GDCFAC_12995 or GDCFAC_14555.
- 5 H+ + Succinyl-CoA + 3-Oxoadipate ⇌ Succinate + 3-Oxoadipyl-CoA in the cytosol. Succinyl-CoA:3-oxoadipate CoA-transferase (EC 2.8.3.6), encoded by (GDCFAC_04150 or GDCFAC_14285) and (GDCFAC_13470 or GDCFAC_14290).
- H+ + 4-Carboxymuconolactone → CO2 + 3-oxoadipate-enol-lactone in the cytosol. 4-Carboxymuconolactone carboxy-lyase (EC 4.1.1.44), encoded by GDCFAC_11460.

Genes: GDCFAC_03155, GDCFAC_03260, GDCFAC_03300, GDCFAC_11660, GDCFAC_12995, GDCFAC_14555, GDCFAC_04150, GDCFAC_14285, GDCFAC_13470, GDCFAC_14290, GDCFAC_11460